Ubiquinone and other terpenoid-quinone biosynthesis in Wigglesworthia glossinidia endosymbiont of Glossina morsitans morsitans (Yale colony)
Subsystem of Path2Models BMID000000141651, a genome-scale metabolic model of Wigglesworthia glossinidia endosymbiont of Glossina morsitans morsitans (Yale colony). It holds 18 reactions and 13 genes.
The model assigns no subsystems; reactions are grouped by the KEGG pathway of their KEGG reaction, so a group may be only a fragment of its pathway. Arrows are two-way because the pipeline did not curate directions.

- H(+) + 2-methoxy-6-(all-trans-octaprenyl)phenol + S-adenosyl-L-homocysteine <=> S-adenosyl-L-methionine + 3-(all-trans-octaprenyl)benzene-1,2-diol in the intracellular. S-adenosyl-L-methionine:3-(all-trans-octaprenyl)benzene-1,2-diol 2-O-methyltransferase (EC 2.1.1.222, 2.1.1.64), encoded by WIGMOR_0316 or MetaCyc_GJU3_317_MONOMER.
- 3-(all-trans-octaprenyl)benzene-1,2-diol + H2O + NADP(+) <=> H(+) + 2-octaprenylphenol + dioxygen + NADPH in the intracellular. R04987 (EC 1.14.13.-), encoded by WIGMOR_0130 or MetaCyc_GJU3_130_MONOMER.
- H(+) + 4-hydroxy-3-octaprenylbenzoate <=> CO(2) + 2-octaprenylphenol in the intracellular. 3-octaprenyl-4-hydroxybenzoate carboxy-lyase (EC 4.1.1.-), encoded by WIGMOR_0131 or WIGMOR_0459 or MetaCyc_GJU3_131_MONOMER or MetaCyc_GJU3_460_MONOMER.
- H(+) + 4-Hydroxy-3-polyprenylbenzoate <=> CO(2) + 2-Polyprenylphenol in the intracellular. 4-hydroxy-3-polyprenylbenzoate carboxy-lyase (EC 4.1.1.-), encoded by WIGMOR_0131 or WIGMOR_0459.
- H2O + NADP(+) + 2-Polyprenyl-6-hydroxyphenol <=> H(+) + dioxygen + 2-Polyprenylphenol + NADPH in the intracellular. 2-polyprenylphenol,NADPH:oxygen oxidoreductase (6-hydroxylating), encoded by WIGMOR_0130.
- H2O + 2-Polyprenyl-6-methoxy-1,4-benzoquinone <=> dioxygen + 2-Polyprenyl-6-methoxyphenol in the intracellular. R08773 (EC 1.14.13.-), encoded by WIGMOR_0330.
- H(+) + S-adenosyl-L-homocysteine + 2-Polyprenyl-6-methoxyphenol <=> S-adenosyl-L-methionine + 2-Polyprenyl-6-hydroxyphenol in the intracellular. S-adenosyl-L-methionine:3-polyprenylcatechol 1-O-methyltransferase (EC 2.1.1.222), encoded by WIGMOR_0316.
- S-adenosyl-L-homocysteine + Ubiquinone <=> S-adenosyl-L-methionine + 2-Polyprenyl-3-methyl-5-hydroxy-6-methoxy-1,4-benzoquinone in the intracellular. R08781 (EC 2.1.1.114, 2.1.1.64), encoded by WIGMOR_0316.
- H2O + NADP(+) + 2-Polyprenyl-3-methyl-5-hydroxy-6-methoxy-1,4-benzoquinone <=> H(+) + dioxygen + NADPH + 2-Polyprenyl-3-methyl-6-methoxy-1,4-benzoquinone in the intracellular. R08775 (EC 1.14.13.-), encoded by WIGMOR_0283.
- S-adenosyl-L-homocysteine + 2-Polyprenyl-3-methyl-6-methoxy-1,4-benzoquinone <=> S-adenosyl-L-methionine + 2-Polyprenyl-6-methoxy-1,4-benzoquinone in the intracellular. R08774 (EC 2.1.1.201), encoded by WIGMOR_0129.
- H(+) + S-adenosyl-L-homocysteine + Ubiquinone-8 <=> S-adenosyl-L-methionine + 5-hydroxy-6-methoxy-3-methyl-2-octaprenyl-1,4-benzoquinone in the intracellular. R05614 (EC 2.1.1.64), encoded by WIGMOR_0316.
- H2O + NADP(+) + 5-hydroxy-6-methoxy-3-methyl-2-octaprenyl-1,4-benzoquinone <=> H(+) + dioxygen + NADPH + 2-Octaprenyl-3-methyl-6-methoxy-1,4-benzoquinone in the intracellular. 2-Octaprenyl-3-methyl-6-methoxy-1,4-benzoquinone ,NADPH2:oxygen oxidoreductase (EC 1.14.13.-), encoded by WIGMOR_0283.
- H(+) + S-adenosyl-L-homocysteine + 2-Octaprenyl-3-methyl-6-methoxy-1,4-benzoquinone <=> S-adenosyl-L-methionine + 6-methoxy-2-octaprenyl-1,4-benzoquinone in the intracellular. methyltransferase (EC 2.1.1.163, 2.1.1.201), encoded by WIGMOR_0129.
- 2-methoxy-6-(all-trans-octaprenyl)phenol + dioxygen + NADPH <=> 6-methoxy-2-octaprenyl-1,4-benzoquinone + H2O + NADP(+) in the intracellular. R04989 (EC 1.14.13.-), encoded by WIGMOR_0330.
- H(+) + Phylloquinone + S-adenosyl-L-homocysteine <=> S-adenosyl-L-methionine + demethylphylloquinone in the intracellular. R06859 (EC 2.1.1.163), encoded by WIGMOR_0129.
- H(+) + S-adenosyl-L-homocysteine + Menaquinone <=> S-adenosyl-L-methionine + 2-Demethylmenaquinone in the intracellular. S-adenosyl-L-methione:demethylmenaquinone methyltransferase (EC 2.1.1.163), encoded by WIGMOR_0129.
- H(+) + diphosphate(3-) + 4-Hydroxy-3-polyprenylbenzoate <=> 4-hydroxybenzoate + all-trans-Polyprenyl diphosphate in the intracellular. Polyisopentenylpyrolinate:4-hydroxybenzoate nonaprenyltransferase (EC 2.5.1.-, 2.5.1.39), encoded by WIGMOR_0658.
- 4-hydroxybenzoate + all-trans-Octaprenyl diphosphate <=> diphosphate(3-) + 4-hydroxy-3-octaprenylbenzoate in the intracellular. all-trans-octaprenyl-diphosphate:4-hydroxybenzoate 3-octaprenyltransferase (EC 2.5.1.-, 2.5.1.39), encoded by WIGMOR_0658 or MetaCyc_GJU3_659_MONOMER.